Enterobacter-Hormaechei (paromita98/RECONSTRUCTION-OF-GENOME-SCALE-METABOLIC-MODEL): C4 photosynthetic carbon assimilation cycle, NADP-ME type
Organism: Enterobacter hormaechei
6 reactions and 7 genes.

- H+ + H2CO3 <=> H2O + CO2 in the cytosol. carbonate hydro-lyase (carbon-dioxide-forming) (EC 4.2.1.1), encoded by NZ_CP035385_1_3276433_3274907 and NZ_CP035385_1_3280830_3279862 and NZ_CP035385_1_3286599_3285445.
- NADP + L-Malate => CO2 + Pyruvate + NADPH in the cytosol. (S)-Malate:NADP+ oxidoreductase(oxaloacetate-decarboxylating) (EC 1.1.1.40), encoded by NZ_CP035385_1_3387697_3386489.
- Phosphate + Pyruvate + ATP => PPi + 2 H+ + AMP + Phosphoenolpyruvate in the cytosol. ATP:pyruvate,phosphate phosphotransferase (EC 2.7.9.1), no gene assigned.
- H2O + CO2 + Phosphoenolpyruvate => Phosphate + H+ + Oxaloacetate in the cytosol. phosphate:oxaloacetate carboxy-lyase (adding phosphate;phosphoenolpyruvate-forming) (EC 4.1.1.31), encoded by NZ_CP035385_1_4698181_4700829.
- H+ + Oxaloacetate => CO2 + Pyruvate in the cytosol. oxaloacetate carboxy-lyase (pyruvate-forming) (EC 1.1.1.38), encoded by NZ_CP035385_1_2419401_2421095 or NZ_CP035385_1_2836616_2835981 or NZ_CP035385_1_3387697_3386489.
- NADP + L-Malate <=> H+ + NADPH + Oxaloacetate in the cytosol. (S)-Malate:NADP+ oxidoreductase (EC 1.1.1.82), no gene assigned.